AGORA2 Intestinimonas nov ERR1022454: genome-scale metabolic model of Intestinimonas nov ERR1022454 (version 2.01)
AGORA2 reconstructs the metabolism of human-associated microbes: drafts from KBase/ModelSEED refined with the DEMETER pipeline (Heinken et al. 2023, PMID 36658342).

The model has 1015 reactions, 973 metabolites and 676 genes. Metabolites by compartment: cytoplasm 863, extracellular 110.
Reactions are grouped by the subsystem they have in other AGORA2 strains.

Subsystems (reactions, genes):
- Glycerophospholipid metabolism: 136, 14
- Transport, extracellular: 121, 118
- Exchange/demand reaction: 120, 119
- Fatty acid synthesis: 106, 16
- Cell wall biosynthesis: 53, 22
- Nucleotide interconversion: 49, 39
- Valine, leucine, and isoleucine metabolism: 24, 33
- Pyrimidine synthesis: 23, 18
- Glycolysis/gluconeogenesis: 19, 20
- Peptide metabolism: 18, 3
- Glycine, serine, alanine, and threonine metabolism: 15, 20
- Methionine and cysteine metabolism: 14, 17
- Ubiquinone and other terpenoid-quinone biosynthesis: 14, 1
- Arginine and proline metabolism: 13, 15
- Pyruvate metabolism: 13, 19
- Aminosugar metabolism: 13, 17
- Pyrimidine catabolism: 13, 11
- Pentose phosphate pathway: 13, 15
- Purine catabolism: 11, 22
- Purine synthesis: 11, 10
- Terpenoid backbone biosynthesis: 11, 7
- NAD metabolism: 11, 10
- Butanoate metabolism: 10, 29
- Tryptophan metabolism: 10, 10
- Folate metabolism: 10, 10
- Vitamin B2 metabolism: 10, 11
- Histidine metabolism: 10, 11
- Phenylalanine metabolism: 10, 13
- Starch and sucrose metabolism: 9, 4
- Fatty acid oxidation: 8, 5
- Glyoxylate and dicarboxylate metabolism: 8, 5
- Lysine metabolism: 7, 8
- Vitamin B6 metabolism: 7, 5
- Vitamin B12 metabolism: 7, 5
- CoA synthesis: 7, 4
- Alanine and aspartate metabolism: 7, 11
- Citric acid cycle: 7, 11
- Urea cycle: 6, 6
- Pentose and glucuronate interconversions: 6, 6
- Galactose metabolism: 5, 6
- Glutamate metabolism: 5, 8
- Tyrosine metabolism: 4, 9
- Propanoate metabolism: 4, 8
- Respiration: 4, 10
- Cholesterol metabolism: 4, 3
- Fructose and mannose metabolism: 3, 3
- Nucleotide salvage pathway: 3, 2
- Inositol phosphate metabolism: 3, 1
- Glutathione metabolism: 2, 3
- ROS detoxification: 2, 2
- Thiamine metabolism: 2, 6
- Unassigned: 2, 1
- Carbon fixation pathways in prokaryotes: 1, 2
- Aminobenzoate degradation: 1, 2
- Biotin metabolism: 1, 3
- Heme synthesis: 1, 1
- tRNA Charging: 1, 1
- Squalene and cholesterol synthesis: 1, 0
- Oxidative phosphorylation: 1, 1
- Lipoate metabolism: 1, 1
- Selenoamino acid metabolism: 1, 1
- Naphthalene degradation: 1, 6
- Sulfur metabolism: 1, 2
- Reactions with no subsystem: 1, 0